Tropane, piperidine and pyridine alkaloid biosynthesis in Candidatus Kinetoplastibacterium desouzaii TCC079E
Subsystem of Path2Models BMID000000142803, a genome-scale metabolic model of Candidatus Kinetoplastibacterium desouzaii TCC079E. It holds 2 reactions and 3 genes.
The model assigns no subsystems; reactions are grouped by the KEGG pathway of their KEGG reaction, so a group may be only a fragment of its pathway. Arrows are two-way because the pipeline did not curate directions.

1. L-Phenylalanine:2-oxoglutarate aminotransferase (MNXR32168_i), EC 2.6.1.1, 2.6.1.24, 2.6.1.42, 2.6.1.5, 2.6.1.57, 2.6.1.58, 2.6.1.60, 2.6.1.7, 2.6.1.9
   2-oxoglutarate + L-phenylalanine <=> keto-phenylpyruvate + L-glutamate  (intracellular)
   Genes: CDSE_0486 or CDSE_0229 or CDSE_0700

2. L-phenylalanine:pyruvate aminotransferase (MNXR8072_i), EC 2.6.1.58
   pyruvate + L-phenylalanine <=> keto-phenylpyruvate + L-alanine zwitterion  (intracellular)
   Genes: CDSE_0229 or CDSE_0486 or CDSE_0700